Vitamin B2 metabolism in Lactobacillus brevis subsp gravesensis ATCC 27305
Subsystem of AGORA2 Lactobacillus brevis subsp gravesensis ATCC 27305, a genome-scale metabolic model of Lactobacillus brevis subsp gravesensis ATCC 27305, version 2.01. It holds 5 reactions and 10 genes.
Reactions are grouped by the subsystem they have in other AGORA2 strains.

1. Ferroxidase, EC 1.16.3.1
   4 Fe2+ + 4 H+ + O2 -> 4 Fe3+ + 2 H2O  (cytoplasm)
   Genes: 525310.3.peg.1254 or 525310.3.peg.219
   MetaNetX MNXR2250

2. GTP diphosphokinase, EC 2.7.6.5
   ATP + GTP -> AMP + Guanosine 3-diphosphate 5-triphosphate + H+  (cytoplasm)
   Genes: 525310.3.peg.1252 or 525310.3.peg.2148 or 525310.3.peg.2738
   MetaNetX MNXR69192

3. Riboflavin Kinase, EC 2.7.1.26
   ATP + Riboflavin -> ADP + FMN + H+  (cytoplasm)
   Genes: 525310.3."1074_17_19.peg or 525310.3.2137_17_19.peg or 525310.3.259_17_19.peg or 525310.3.732_17_19".peg
   KEGG R00549; MetaNetX MNXR103429

4. FMN Adenylyltransferase, EC 2.7.7.2
   ATP + FMN + H+ -> FAD + Diphosphate  (cytoplasm)
   Genes: 525310.3."1074_17_19.peg or 525310.3.2137_17_19.peg or 525310.3.259_17_19.peg or 525310.3.732_17_19".peg
   Rhea 17240; KEGG R00161; MetaNetX MNXR95501

5. FMN reductase, EC 1.5.1.29
   FMN + H+ + NADPH -> Reduced FMN + NADP+  (cytoplasm)
   Genes: 525310.3.peg.48
   MetaNetX MNXR68997